Model Exported from COBRA Toolbox (emilpaulitz/PCM): MetaCyc:L-glutamate biosynthesis V
Organism: an organism or community that the file does not name
3 reactions and 3 genes.

reaction | equation | compartment | EC | gene rule | PMID
L-glutamate:ferredoxin oxidoreductase (transaminating) | alpha-Ketoglutarate, 2-Oxoglutarate + Glutamine + 2 H+, proton + 2 Reduced ferredoxin + 0.30047 prot_G00573 → 2 Glutamate + 2 Oxidized ferredoxin | chloroplast | 1.4.7.1 | ATIshikawa_2G40420 | -
L-glutamate:ferredoxin oxidoreductase (transaminating) | alpha-Ketoglutarate, 2-Oxoglutarate + Glutamine + 2 H+, proton + 2 Reduced ferredoxin + 0.298901 prot_G01245 → 2 Glutamate + 2 Oxidized ferredoxin | chloroplast | 1.4.7.1 | ATIshikawa_5G12980 | -
L-glutamate:ferredoxin oxidoreductase (transaminating) | alpha-Ketoglutarate, 2-Oxoglutarate + Glutamine + 2 H+, proton + 2 Reduced ferredoxin + 0.409594 prot_G01292 → 2 Glutamate + 2 Oxidized ferredoxin | chloroplast | 1.4.7.1 | ATIshikawa_5G52100 | -